Phenylpropanoid biosynthesis in Escherichia coli O104 H4 str 11 02318
Subsystem of AGORA2 Escherichia coli O104 H4 str 11 02318, a genome-scale metabolic model of Escherichia coli O104 H4 str 11 02318, version 2.01. It holds 4 reactions and 2 genes.

1. Coniferyl aldehyde:NADP oxidoreductase
   Coniferaldehyde + H2O + NADP+ <-> Ferulate + 2 H+ + NADPH  (cytosol)
   Genes: BAE66_RS01175 or WP_000173200.1

2. Coniferyl aldehyde:NAD oxidoreductase
   Coniferaldehyde + H2O + NAD+ <-> Ferulate + 2 H+ + NADH  (cytosol)
   Genes: WP_000173200.1 or BAE66_RS01175

3. sinapoyl aldehyde:NADP oxidoreductase
   H2O + NADP+ + Sinapaldehyde <-> 2 H+ + NADPH + Sinapate  (cytosol)
   Genes: WP_000173200.1 or BAE66_RS01175

4. sinapoyl aldehyde:NAD oxidoreductase
   H2O + NAD+ + Sinapaldehyde <-> 2 H+ + NADH + Sinapate  (cytosol)
   Genes: WP_000173200.1 or BAE66_RS01175